Streptomycin biosynthesis - Bacillus sp. DU-106
KEGG pathway bacd00521
Organism: Bacillus sp. DU-106 (Prokaryotes > Bacteria > Bacilli > Bacillus)
Derived from the reference map by orthology, which does not show that the pathway is active here.
Only part of this genome's gene assignments is listed here.
Class: Metabolism > Biosynthesis of other secondary metabolites

Streptomycin is an aminocyclitol-aminoglycoside antibiotic produced by Streptomyces griseus. Streptomycin consists of aminocyclitol (streptidine), 6-deoxyhexose (streptose), and N-methyl-L-glucosamine moieties, which are formed by independent biosynthetic pathways. All of the moieties are derived from D-glucose. The streptidine moiety is synthesized via myo-inositol, which is then oxidized at C-1 and transaminated to give scyllo-inosamine. After phosphorylation, the compound is transamidinated by arginine. The same procedure is repeated at the C-3 position. The streptose moiety is made from D-glucose via a dTDP-glucose pathway. The exact biosynthetic route for the N-methyl-L-glucosamine moiety is unknown, though the biosynthetic gene cluster have been proposed.

Reactions:
- dTDP-glucose => dTDP-4-oxo-6-deoxy-D-glucose. dTDP-glucose <=> dTDP-4-oxo-6-deoxy-D-glucose + H2O (R06513, EC 4.2.1.46). Catalysed by dTDP-glucose 4,6-dehydratase: rfbB (C3Y97_06315).
- dTDP-4-dehydro-beta-L-rhamnose => dTDP-L-rhamnose. dTDP-L-rhamnose + NADP+ <=> dTDP-4-dehydro-beta-L-rhamnose + NADPH + H+ (R02777, EC 1.1.1.133). Catalysed by dTDP-4-dehydrorhamnose reductase: rfbD (C3Y97_06320).
